JCP8151B.KEGGprot (emmamglass/reconstructor): Tyrosine metabolism
Organism: an organism or community that the file does not name
5 reactions and 5 genes.
The model file names no subsystems; reactions are grouped by the subsystem or pathway that their identifiers have in BiGG, VMH, KEGG or MetaCyc, so a group may be only a fragment of its pathway.
Gene identifiers with a prefix, such as aad:TC41_0457, appear to be sequence matches in KEGG and can belong to other species.

1. 5-Oxopent-3-ene-1,2,5-tricarboxylate carboxy-lyase, EC 4.1.1.68
   H+ + 5-Carboxy-2-oxohept-3-enedioate => CO2 + 2-Hydroxyhepta-2,4-dienedioate  (cytosol)
   Genes: aad:TC41_0457

2. rxn02885, EC 5.3.2.M1, 5.3.3.-
   2-Oxohept-3-enedioate <=> 2-Hydroxyhepta-2,4-dienedioate  (cytosol)
   Genes: aad:TC41_0457

3. 3,4-Dihydroxy-L-Phenylalanine:Oxygen 4,5-Oxidoreductase (Recyclizing), EC 1.13.11.-, 1.13.11.29
   O2 + L-Dopa => 4-(L-Alanin-3-yl)-2-hydroxy-cis,cis-muconate 6-semialdehyde + H+  (cytosol)
   Genes: mtv:RVBD_0781

4. 3-(4-Hydroxyphenyl)pyruvate keto-enol-isomerase, EC 5.3.2.1
   p-hydroxyphenylpyruvate => 4-Hydroxy-enol-phenylpyruvate  (cytosol)
   Genes: tee:Tel_09965

5. 3,4-Dihydroxyphenylglycolaldehyde Reductase, EC 1.1.1.1
   3,4-Dihydroxymandelaldehyde + NADH + H+ <=> 3,4-Dihydroxyphenylethyleneglycol + NAD  (cytosol)
   Genes: gvh:HMPREF9231_0240 or gvg:HMPREF0421_20841